One subsystem of SRR9274984.asm1 (Gibbons-Lab/2021_microbiome_course_data), a genome-scale metabolic model of an organism or community that the file does not name: 42 reactions and 28 genes.
The model file names no subsystems; reactions are grouped by the subsystem or pathway that their identifiers have in BiGG, VMH, KEGG or MetaCyc, so a group may be only a fragment of its pathway.

reaction | equation | compartment | EC | gene rule | PMID
L arabinitol transport via passive diffusion | L Arabinitol [extracellular space] ⇌ L Arabinitol [cytosol] | several | - | - | -
4 aminobutyrate reversible transport in via proton symport | 4-Aminobutanoate [extracellular space] + H+ [extracellular space] → 4-Aminobutanoate [cytosol] + H+ [cytosol] | several | - | k141_82_10 | -
Acetaldehyde reversible transport | Acetaldehyde [extracellular space] ⇌ Acetaldehyde [cytosol] | several | - | none (spontaneous) | -
N-acetyl-D-mannosamine transport via PTS | N-Acetyl-D-mannosamine [extracellular space] + Phosphoenolpyruvate [cytosol] → N-Acetyl-D-mannosamine 6-phosphate [cytosol] + Pyruvate [cytosol] | several | - | k141_104_2 | -
N-acetylneuraminate proton symport | N-Acetylneuraminate [extracellular space] + H+ [extracellular space] → N-Acetylneuraminate [cytosol] + H+ [cytosol] | several | - | k141_7_30 | -
2 oxoglutarate reversible transport via symport | 2-Oxoglutarate [extracellular space] + H+ [extracellular space] → 2-Oxoglutarate [cytosol] + H+ [cytosol] | several | - | k141_53_7 or k141_77_29 | -
L alanine reversible transport via proton symport | L-Alanine [extracellular space] + H+ [extracellular space] → L-Alanine [cytosol] + H+ [cytosol] | several | - | k141_7_61 | -
Alanine-Sodium symporter | L-Alanine [extracellular space] + Sodium [extracellular space] → L-Alanine [cytosol] + Sodium [cytosol] | several | - | k141_42_5 or k141_77_45 or k141_7_61 | -
L arganine reversible transport via proton symport | L-Arginine [extracellular space] + H+ [extracellular space] → L-Arginine [cytosol] + H+ [cytosol] | several | - | k141_42_5 or k141_82_10 | -
ARGtiDF | L-Arginine [extracellular space] ⇌ L-Arginine [cytosol] | several | - | k141_42_5 or k141_77_45 | -
CAATPS | ATP [cytosol] + 2 Calcium [cytosol] + H2O [cytosol] → ADP [cytosol] + 2 Calcium [extracellular space] + H+ [extracellular space] + Phosphate [cytosol] | several | - | k141_46_6 | -
CO2 transporter via diffusion | CO2 [extracellular space] ⇌ CO2 [cytosol] | several | - | none (spontaneous) | -
Deoxyribose transport via ABC system | ATP [cytosol] + Deoxyribose [extracellular space] + H2O [cytosol] → ADP [cytosol] + Deoxyribose [cytosol] + H+ [cytosol] + Phosphate [cytosol] | several | - | k141_67_14 and k141_67_17 and k141_76_46 | -
Ethanolamine transport via diffusion  extracellular | Ethanolamine [extracellular space] ⇌ Ethanolamine [cytosol] | several | - | - | -
Iron  II  transport | Fe2+ [extracellular space] → Fe2+ [cytosol] | several | - | k141_56_36 | -
Glycoaldehydye reversible transport | Glycolaldehyde [extracellular space] ⇌ Glycolaldehyde [cytosol] | several | - | - | -
Glyceraldehyde facilitated diffusion | D-Glyceraldehyde [extracellular space] ⇌ D-Glyceraldehyde [cytosol] | several | - | k141_104_3 | -
Glycolate transport via diffusion | Glycolate [extracellular space] ⇌ Glycolate [cytosol] | several | - | - | -
Glycerol transport via channel | Glycerol [cytosol] ⇌ Glycerol [extracellular space] | several | - | k141_104_3 | -
Glycine reversible transport via proton symport | Glycine [extracellular space] + H+ [extracellular space] → Glycine [cytosol] + H+ [cytosol] | several | - | k141_7_61 or k141_7_65 | -
Guanine reversible transport via proton symport | Guanine [extracellular space] + H+ [extracellular space] → Guanine [cytosol] + H+ [cytosol] | several | - | k141_77_61 | -
H2O transport via diffusion | H2O [extracellular space] ⇌ H2O [cytosol] | several | - | k141_104_3 or k141_70_2 (can also be spontaneous) | -
Hypoxanthine reversible transport via proton symport | H+ [extracellular space] + Hypoxanthine [extracellular space] → H+ [cytosol] + Hypoxanthine [cytosol] | several | - | k141_77_61 | -
Potassium reversible transport  via proton symport | H+ [extracellular space] + Potassium [extracellular space] → H+ [cytosol] + Potassium [cytosol] | several | - | k141_65_4 or k141_65_5 or (k141_65_4 and k141_65_5) | -
L lysine reversible transport via proton symport | H+ [extracellular space] + L-Lysine [extracellular space] → H+ [cytosol] + L-Lysine [cytosol] | several | - | k141_82_10 | -
LYStiDF | L-Lysine [extracellular space] ⇌ L-Lysine [cytosol] | several | - | k141_42_5 or k141_44_32 or k141_77_45 or k141_82_10 | -
Maltotetraose transport via ABC system | ATP [cytosol] + H2O [cytosol] + Maltotetraose [extracellular space] → ADP [cytosol] + H+ [cytosol] + Maltotetraose [cytosol] + Phosphate [cytosol] | several | 3.6.3 | k141_68_4 | -
Maltose transport in via proton symport | H+ [extracellular space] + Maltose [extracellular space] → H+ [cytosol] + Maltose [cytosol] | several | - | k141_7_30 | -
D mannose transport in via proton symport | H+ [extracellular space] + D-Mannose [extracellular space] → H+ [cytosol] + D-Mannose [cytosol] | several | - | k141_14_6 or k141_7_30 | -
Sodium proton antiporter  HNA is 11 | H+ [extracellular space] + Sodium [cytosol] → H+ [cytosol] + Sodium [extracellular space] | several | - | k141_41_15 or k141_92_33 | -
Ammonia reversible transport | Ammonium [extracellular space] ⇌ Ammonium [cytosol] | several | - | k141_109_9 | -
Heme transport | Protoheme [extracellular space] ⇌ Protoheme [cytosol] | several | - | - | -
Phosphate reversible transport via symport | H+ [extracellular space] + Phosphate [extracellular space] → H+ [cytosol] + Phosphate [cytosol] | several | - | k141_105_11 | -
L proline reversible transport via proton symport | H+ [extracellular space] + L-Proline [extracellular space] → H+ [cytosol] + L-Proline [cytosol] | several | - | k141_32_20 or k141_53_7 or k141_7_65 | -
Na+/Proline-L symporter | Sodium [extracellular space] + L-Proline [extracellular space] → Sodium [cytosol] + L-Proline [cytosol] | several | - | k141_32_20 | -
Spermidine transport in via proton antiport | H+ [extracellular space] + Spermidine [cytosol] → H+ [cytosol] + Spermidine [extracellular space] | several | - | - | -
Sucrose transport in via proton symport | H+ [extracellular space] + Sucrose [extracellular space] → H+ [cytosol] + Sucrose [cytosol] | several | - | k141_7_30 | -
Uracil transport via facilated diffusion | Uracil [extracellular space] ⇌ Uracil [cytosol] | several | - | k141_105_5 | -
Urea transport via facilitate diffusion | Urea [extracellular space] ⇌ Urea [cytosol] | several | - | k141_104_3 | -
Ornithine transport via diffusion | Ornithine [extracellular space] ⇌ Ornithine [cytosol] | several | - | k141_42_5 or k141_77_45 | -
Putrescine/ornithine antiporter | Ornithine [cytosol] + Putrescine [extracellular space] ⇌ Ornithine [extracellular space] + Putrescine [cytosol] | several | - | k141_77_45 | -
Orntithine reversible transport in via proton symport | H+ [extracellular space] + Ornithine [extracellular space] → H+ [cytosol] + Ornithine [cytosol] | several | - | k141_82_10 | -

Genes: k141_82_10, k141_104_2, k141_7_30, k141_53_7, k141_77_29, k141_7_61, k141_42_5, k141_77_45, k141_46_6, k141_67_14, k141_67_17, k141_76_46, k141_56_36, k141_104_3, k141_7_65, k141_77_61, k141_70_2, k141_65_4, k141_65_5, k141_44_32, k141_68_4, k141_14_6, k141_41_15, k141_92_33, k141_109_9, k141_105_11, k141_32_20, k141_105_5

Subsystem: Transport, extracellular